A KEGG organism pathway
Organism: Aurantimicrobium sp. INA4 (Prokaryotes > Bacteria > Actinomycetota > Aurantimicrobium)
Projected from a reference pathway through KEGG orthologs, so not all of it need apply to this organism.
Only part of this genome's gene assignments is listed here.

Reaction sequence 1:
1. Pyruvate => (S)-2-Acetolactate. (S)-2-Acetolactate + CO2 <=> 2 Pyruvate (R00226, EC 2.2.1.6). Catalysed by acetolactate synthase I/II/III large subunit: AINA4_10440; acetolactate synthase I/III small subunit: ilvH (AINA4_10430).
2. (S)-2-Acetolactate <=> 3-Hydroxy-3-methyl-2-oxobutanoic acid (R05071, EC 1.1.1.86). Catalysed by ketol-acid reductoisomerase: ilvC (AINA4_10420).
3. 3-Hydroxy-3-methyl-2-oxobutanoic acid => (R)-2,3-Dihydroxy-3-methylbutanoate. (R)-2,3-Dihydroxy-3-methylbutanoate + NADP+ <=> 3-Hydroxy-3-methyl-2-oxobutanoic acid + NADPH + H+ (R04440, EC 1.1.1.86). Catalysed by ketol-acid reductoisomerase: ilvC.
Alternative to steps 2-3: (S)-2-Acetolactate => (R)-2,3-Dihydroxy-3-methylbutanoate. (R)-2,3-Dihydroxy-3-methylbutanoate + NADP+ <=> (S)-2-Acetolactate + NADPH + H+ (R04439, EC 1.1.1.86). Catalysed by ketol-acid reductoisomerase: ilvC.
4. (R)-2,3-Dihydroxy-3-methylbutanoate => 3-Methyl-2-oxobutanoic acid. (R)-2,3-Dihydroxy-3-methylbutanoate <=> 3-Methyl-2-oxobutanoic acid + H2O (R04441, EC 4.2.1.9). Catalysed by dihydroxy-acid dehydratase: ilvD (AINA4_10450).
5. 3-Methyl-2-oxobutanoic acid <=> L-Valine. L-Valine + 2-Oxoglutarate <=> 3-Methyl-2-oxobutanoic acid + L-Glutamate (R01214, EC 2.6.1.42). Catalysed by branched-chain amino acid aminotransferase: ilvE (AINA4_10370).
6. New starting compound: 2-Oxobutanoate => (S)-2-Aceto-2-hydroxybutanoate. Pyruvate + 2-Oxobutanoate <=> (S)-2-Aceto-2-hydroxybutanoate + CO2 (R08648, EC 2.2.1.6). Catalysed by acetolactate synthase I/II/III large subunit: AINA4_10440; acetolactate synthase I/III small subunit: ilvH.
7. (S)-2-Aceto-2-hydroxybutanoate <=> (R)-3-Hydroxy-3-methyl-2-oxopentanoate (R05069, EC 1.1.1.86). Catalysed by ketol-acid reductoisomerase: ilvC.
8. (R)-3-Hydroxy-3-methyl-2-oxopentanoate => (R)-2,3-Dihydroxy-3-methylpentanoate. (R)-2,3-Dihydroxy-3-methylpentanoate + NADP+ <=> (R)-3-Hydroxy-3-methyl-2-oxopentanoate + NADPH + H+ (R05068, EC 1.1.1.86). Catalysed by ketol-acid reductoisomerase: ilvC.
9. (R)-2,3-Dihydroxy-3-methylpentanoate => (S)-3-Methyl-2-oxopentanoic acid. (R)-2,3-Dihydroxy-3-methylpentanoate <=> (S)-3-Methyl-2-oxopentanoic acid + H2O (R05070, EC 4.2.1.9). Catalysed by dihydroxy-acid dehydratase: ilvD.
10. (S)-3-Methyl-2-oxopentanoic acid <=> L-Isoleucine. L-Isoleucine + 2-Oxoglutarate <=> (S)-3-Methyl-2-oxopentanoic acid + L-Glutamate (R02199, EC 2.6.1.42). Catalysed by branched-chain amino acid aminotransferase: ilvE.

Reaction sequence 2 (genes listed for only part of it):
1. 5-Phospho-alpha-D-ribose 1-diphosphate => 1-(5-Phospho-D-ribosyl)-ATP. 1-(5-Phospho-D-ribosyl)-ATP + Diphosphate <=> ATP + 5-Phospho-alpha-D-ribose 1-diphosphate (R01071, EC 2.4.2.17). Catalysed by ATP phosphoribosyltransferase: hisG (AINA4_08000).
2. 1-(5-Phospho-D-ribosyl)-ATP => Phosphoribosyl-AMP. 1-(5-Phospho-D-ribosyl)-ATP + H2O <=> Phosphoribosyl-AMP + Diphosphate (R04035, EC 3.6.1.31). Catalysed by phosphoribosyl-ATP pyrophosphohydrolase: hisE (AINA4_08010).
3. Phosphoribosyl-AMP => 5-(5-Phospho-D-ribosylaminoformimino)-1-(5-phosphoribosyl)-imidazole-4-carboxamide. Reaction R04037.
4. 5-(5-Phospho-D-ribosylaminoformimino)-1-(5-phosphoribosyl)-imidazole-4-carboxamide <=> N-(5'-Phospho-D-1'-ribulosylformimino)-5-amino-1-(5''-phospho-D-ribosyl)-4-imidazolecarboxamide (R04640, EC 5.3.1.16). Catalysed by phosphoribosyl isomerase A: hisA (AINA4_06070).
5. N-(5'-Phospho-D-1'-ribulosylformimino)-5-amino-1-(5''-phospho-D-ribosyl)-4-imidazolecarboxamide => D-erythro-1-(Imidazol-4-yl)glycerol 3-phosphate. N-(5'-Phospho-D-1'-ribulosylformimino)-5-amino-1-(5''-phospho-D-ribosyl)-4-imidazolecarboxamide + L-Glutamine <=> D-erythro-1-(Imidazol-4-yl)glycerol 3-phosphate + 1-(5'-Phosphoribosyl)-5-amino-4-imidazolecarboxamide + L-Glutamate (R04558, EC 4.3.2.10). Catalysed by imidazole glycerol-phosphate synthase subunit HisF: hisF (AINA4_07990); imidazole glycerol-phosphate synthase subunit HisH: hisH (AINA4_06060).
6. D-erythro-1-(Imidazol-4-yl)glycerol 3-phosphate => 3-(Imidazol-4-yl)-2-oxopropyl phosphate. D-erythro-1-(Imidazol-4-yl)glycerol 3-phosphate <=> 3-(Imidazol-4-yl)-2-oxopropyl phosphate + H2O (R03457, EC 4.2.1.19). Catalysed by imidazoleglycerol-phosphate dehydratase: hisB (AINA4_06050).
7. 3-(Imidazol-4-yl)-2-oxopropyl phosphate => L-Histidinol phosphate. L-Histidinol phosphate + 2-Oxoglutarate <=> 3-(Imidazol-4-yl)-2-oxopropyl phosphate + L-Glutamate (R03243, EC 2.6.1.9). Catalysed by histidinol-phosphate aminotransferase: hisC (AINA4_06040), pat (AINA4_13350).
8. L-Histidinol phosphate => L-Histidinol. Reaction R03013.
9. L-Histidinol => L-Histidinal. L-Histidinol + NAD+ <=> L-Histidinal + NADH + H+ (R03012, EC 1.1.1.23). Catalysed by histidinol dehydrogenase: hisD (AINA4_07580).
10. L-Histidinal => L-Histidine. L-Histidinal + H2O + NAD+ <=> L-Histidine + NADH + H+ (R01163, EC 1.1.1.23). Catalysed by histidinol dehydrogenase: hisD.

Reaction sequence 3 (genes listed for only part of it):
1. Glycerone phosphate <=> D-Glyceraldehyde 3-phosphate. D-Glyceraldehyde 3-phosphate <=> Glycerone phosphate (R01015, EC 5.3.1.1). Catalysed by triosephosphate isomerase (TIM): tpiA (AINA4_09370).
2. D-Glyceraldehyde 3-phosphate <=> 3-Phospho-D-glyceroyl phosphate. Reaction R01061 or R01063.
3. 3-Phospho-D-glyceroyl phosphate <=> 3-Phospho-D-glycerate. ATP + 3-Phospho-D-glycerate <=> ADP + 3-Phospho-D-glyceroyl phosphate (R01512, EC 2.7.2.3). Catalysed by phosphoglycerate kinase: pgk (AINA4_09380).
4. 3-Phospho-D-glycerate <=> 2-Phospho-D-glycerate. 2-Phospho-D-glycerate <=> 3-Phospho-D-glycerate (R01518, EC 5.4.2.11). Catalysed by 2,3-bisphosphoglycerate-dependent phosphoglycerate mutase: gpm (AINA4_02880).
5. 2-Phospho-D-glycerate <=> Phosphoenolpyruvate. 2-Phospho-D-glycerate <=> Phosphoenolpyruvate + H2O (R00658, EC 4.2.1.11). Catalysed by enolase 1/2/3: eno1 (AINA4_03590).
6. Phosphoenolpyruvate => Pyruvate. Reaction R00200.

Reaction sequence 4:
1. Oxaloacetate + Acetyl-CoA => Citrate. Citrate + CoA <=> Acetyl-CoA + H2O + Oxaloacetate (R00351, EC 2.3.3.1). Catalysed by citrate synthase: gltA (AINA4_04580).
2. Citrate => Isocitrate. Citrate <=> cis-Aconitate + H2O (R01325, EC 4.2.1.3). Catalysed by aconitate hydratase A / 2-methylisocitrate dehydratase: AINA4_08550. Then: Isocitrate <=> cis-Aconitate + H2O (R01900, EC 4.2.1.3). Catalysed by aconitate hydratase A / 2-methylisocitrate dehydratase: AINA4_08550. Alternatively: Citrate <=> Isocitrate (R01324, EC 4.2.1.3). Catalysed by aconitate hydratase A / 2-methylisocitrate dehydratase: AINA4_08550.
3. Isocitrate => 2-Oxoglutarate. Isocitrate + NADP+ <=> Oxalosuccinate + NADPH + H+ (R01899, EC 1.1.1.42). Catalysed by isocitrate dehydrogenase: AINA4_13840. Then: Oxalosuccinate <=> 2-Oxoglutarate + CO2 (R00268, EC 1.1.1.42). Catalysed by isocitrate dehydrogenase: AINA4_13840. Alternatively: Isocitrate + NADP+ <=> 2-Oxoglutarate + CO2 + NADPH + H+ (R00267, EC 1.1.1.42). Catalysed by isocitrate dehydrogenase: AINA4_13840.

Reaction sequence 5:
1. Carbamoyl phosphate + L-Ornithine => L-Citrulline. Carbamoyl phosphate + L-Ornithine <=> Orthophosphate + L-Citrulline (R01398, EC 2.1.3.3). Catalysed by ornithine carbamoyltransferase: arcB (AINA4_06230).
2. L-Citrulline + L-Aspartate => N-(L-Arginino)succinate. ATP + L-Citrulline + L-Aspartate <=> AMP + Diphosphate + N-(L-Arginino)succinate (R01954, EC 6.3.4.5). Catalysed by argininosuccinate synthase: argG (AINA4_13180).
3. N-(L-Arginino)succinate => L-Arginine + Fumarate. N-(L-Arginino)succinate <=> Fumarate + L-Arginine (R01086, EC 4.3.2.1). Catalysed by argininosuccinate lyase: argH (AINA4_06250).

Reaction sequence 6 (genes listed for only part of it):
1. L-Glutamate => L-Glutamyl 5-phosphate. Reaction R00239.
2. L-Glutamyl 5-phosphate => L-Glutamate 5-semialdehyde. L-Glutamate 5-semialdehyde + Orthophosphate + NADP+ <=> L-Glutamyl 5-phosphate + NADPH + H+ (R03313, EC 1.2.1.41). Catalysed by glutamate-5-semialdehyde dehydrogenase: proA (AINA4_07010).
3. L-Glutamate 5-semialdehyde => (S)-1-Pyrroline-5-carboxylate. L-Glutamate 5-semialdehyde <=> (S)-1-Pyrroline-5-carboxylate + H2O (R03314). Non-enzymatic.
4. (S)-1-Pyrroline-5-carboxylate => L-Proline. L-Proline + NADP+ <=> (S)-1-Pyrroline-5-carboxylate + NADPH + H+ (R01251, EC 1.5.1.2). Catalysed by pyrroline-5-carboxylate reductase: proC (AINA4_14610).

Reaction sequence 7 (genes listed for only part of it):
1. L-Aspartate => 4-Phospho-L-aspartate. Reaction R00480.
2. 4-Phospho-L-aspartate => L-Aspartate 4-semialdehyde. L-Aspartate 4-semialdehyde + Orthophosphate + NADP+ <=> 4-Phospho-L-aspartate + NADPH + H+ (R02291, EC 1.2.1.11). Catalysed by aspartate-semialdehyde dehydrogenase: asd (AINA4_12940).
3. L-Aspartate 4-semialdehyde => (2S,4S)-4-Hydroxy-2,3,4,5-tetrahydrodipicolinate. L-Aspartate 4-semialdehyde + Pyruvate <=> (2S,4S)-4-Hydroxy-2,3,4,5-tetrahydrodipicolinate + H2O (R10147, EC 4.3.3.7). Catalysed by 4-hydroxy-tetrahydrodipicolinate synthase: dapA (AINA4_09930).
4. (2S,4S)-4-Hydroxy-2,3,4,5-tetrahydrodipicolinate => 2,3,4,5-Tetrahydrodipicolinate. 2,3,4,5-Tetrahydrodipicolinate + NAD+ + H2O <=> (2S,4S)-4-Hydroxy-2,3,4,5-tetrahydrodipicolinate + NADH + H+ (R04198, EC 1.17.1.8). Catalysed by 4-hydroxy-tetrahydrodipicolinate reductase: dapB (AINA4_05390). Alternatively: 2,3,4,5-Tetrahydrodipicolinate + NADP+ + H2O <=> (2S,4S)-4-Hydroxy-2,3,4,5-tetrahydrodipicolinate + NADPH + H+ (R04199, EC 1.17.1.8). Catalysed by 4-hydroxy-tetrahydrodipicolinate reductase: dapB.
5. 2,3,4,5-Tetrahydrodipicolinate => N-Succinyl-2-L-amino-6-oxoheptanedioate. Succinyl-CoA + 2,3,4,5-Tetrahydrodipicolinate + H2O <=> CoA + N-Succinyl-2-L-amino-6-oxoheptanedioate (R04365, EC 2.3.1.117). Catalysed by 2,3,4,5-tetrahydropyridine-2,6-dicarboxylate N-succinyltransferase: dapD (AINA4_04610).
6. N-Succinyl-2-L-amino-6-oxoheptanedioate => N-Succinyl-LL-2,6-diaminoheptanedioate. Reaction R04475.
7. N-Succinyl-LL-2,6-diaminoheptanedioate => LL-2,6-Diaminoheptanedioate. Reaction R02734.
8. LL-2,6-Diaminoheptanedioate <=> meso-2,6-Diaminoheptanedioate (R02735, EC 5.1.1.7). Catalysed by diaminopimelate epimerase: dapF (AINA4_09760).
9. meso-2,6-Diaminoheptanedioate => L-Lysine. meso-2,6-Diaminoheptanedioate <=> L-Lysine + CO2 (R00451, EC 4.1.1.20). Catalysed by diaminopimelate decarboxylase: lysA (AINA4_11580).

Reaction sequence 8 (genes listed for only part of it):
1. Phosphoenolpyruvate + D-Erythrose 4-phosphate => 2-Dehydro-3-deoxy-D-arabino-heptonate 7-phosphate. Phosphoenolpyruvate + D-Erythrose 4-phosphate + H2O <=> 2-Dehydro-3-deoxy-D-arabino-heptonate 7-phosphate + Orthophosphate (R01826, EC 2.5.1.54). Catalysed by 3-deoxy-7-phosphoheptulonate synthase: AINA4_06840.
2. 2-Dehydro-3-deoxy-D-arabino-heptonate 7-phosphate => 3-Dehydroquinate. 2-Dehydro-3-deoxy-D-arabino-heptonate 7-phosphate <=> 3-Dehydroquinate + Orthophosphate (R03083, EC 4.2.3.4). Catalysed by 3-dehydroquinate synthase: aroB (AINA4_08200).
3. 3-Dehydroquinate => 3-Dehydroshikimate. 3-Dehydroquinate <=> 3-Dehydroshikimate + H2O (R03084, EC 4.2.1.10). Catalysed by 3-dehydroquinate dehydratase II: aroQ (AINA4_08190).
4. 3-Dehydroshikimate => Shikimate. Reaction R02413.
5. Shikimate => Shikimate 3-phosphate. ATP + Shikimate <=> ADP + Shikimate 3-phosphate (R02412, EC 2.7.1.71). Catalysed by shikimate kinase: aroK (AINA4_08210).
6. Shikimate 3-phosphate => 5-O-(1-Carboxyvinyl)-3-phosphoshikimate. Phosphoenolpyruvate + Shikimate 3-phosphate <=> Orthophosphate + 5-O-(1-Carboxyvinyl)-3-phosphoshikimate (R03460, EC 2.5.1.19). Catalysed by 3-phosphoshikimate 1-carboxyvinyltransferase: aroA1 (AINA4_11860).
7. 5-O-(1-Carboxyvinyl)-3-phosphoshikimate => Chorismate. 5-O-(1-Carboxyvinyl)-3-phosphoshikimate <=> Chorismate + Orthophosphate (R01714, EC 4.2.3.5). Catalysed by chorismate synthase: aroC (AINA4_08220).

Reaction sequence 9 (genes listed for only part of it):
1. L-Aspartate => 4-Phospho-L-aspartate. Reaction R00480.
2. 4-Phospho-L-aspartate => L-Aspartate 4-semialdehyde. Reaction R02291 (asd), as in step 2 of reaction sequence 7.
3. L-Aspartate 4-semialdehyde => L-Homoserine. L-Homoserine + NAD+ <=> L-Aspartate 4-semialdehyde + NADH + H+ (R01773, EC 1.1.1.3). Catalysed by homoserine dehydrogenase: thrA (AINA4_11570). Alternatively: L-Homoserine + NADP+ <=> L-Aspartate 4-semialdehyde + NADPH + H+ (R01775, EC 1.1.1.3). Catalysed by homoserine dehydrogenase: thrA.
4. L-Homoserine => O-Succinyl-L-homoserine. Succinyl-CoA + L-Homoserine <=> CoA + O-Succinyl-L-homoserine (R01777, EC 2.3.1.46). Catalysed by homoserine O-acetyltransferase/O-succinyltransferase: metX (AINA4_12000).
5. O-Succinyl-L-homoserine => L-Cystathionine. O-Succinyl-L-homoserine + L-Cysteine <=> L-Cystathionine + Succinate (R03260, EC 2.5.1.48). Catalysed by cystathionine gamma-synthase: metB_1 (AINA4_09200), metB_2 (AINA4_10180).
6. From the product of step 3: L-Homoserine => O-Phospho-L-homoserine. ATP + L-Homoserine <=> ADP + O-Phospho-L-homoserine (R01771, EC 2.7.1.39). Catalysed by homoserine kinase: thrB (AINA4_11550).
7. O-Phospho-L-homoserine => L-Cystathionine. Reaction R13363.
8. L-Cystathionine => L-Homocysteine. Reaction R01286.
9. L-Homocysteine => L-Methionine. Reaction R00946 or R04405.

Reaction sequence 10 (genes listed for only part of it):
1. L-Glutamate => N-Acetyl-L-glutamate. Acetyl-CoA + L-Glutamate <=> CoA + N-Acetyl-L-glutamate (R00259, EC 2.3.1.1). Catalysed by glutamate N-acetyltransferase / amino-acid N-acetyltransferase: argJ (AINA4_06210).
2. N-Acetyl-L-glutamate => N-Acetyl-L-glutamate 5-phosphate. ATP + N-Acetyl-L-glutamate <=> ADP + N-Acetyl-L-glutamate 5-phosphate (R02649, EC 2.7.2.8). Catalysed by acetylglutamate kinase: argB (AINA4_06220).
3. N-Acetyl-L-glutamate 5-phosphate => N-Acetyl-L-glutamate 5-semialdehyde. N-Acetyl-L-glutamate 5-semialdehyde + Orthophosphate + NADP+ <=> N-Acetyl-L-glutamate 5-phosphate + NADPH + H+ (R03443, EC 1.2.1.38). Catalysed by N-acetyl-gamma-glutamyl-phosphate reductase: argC (AINA4_06200).
4. N-Acetyl-L-glutamate 5-semialdehyde => N-Acetylornithine. Reaction R02283.
5. N-Acetylornithine => L-Ornithine. N-Acetylornithine + L-Glutamate <=> L-Ornithine + N-Acetyl-L-glutamate (R02282, EC 2.3.1.35). Catalysed by glutamate N-acetyltransferase / amino-acid N-acetyltransferase: argJ.

Reaction sequence 11 (genes listed for only part of it):
1. Pyruvate => (R)-2-Methylmalate. Reaction R07399.
2. (R)-2-Methylmalate => 2-Methylmaleate. (R)-2-Methylmalate <=> 2-Methylmaleate + H2O (R03896, EC 4.2.1.35). Catalysed by 3-isopropylmalate/(R)-2-methylmalate dehydratase large subunit: leuC (AINA4_10330); 3-isopropylmalate/(R)-2-methylmalate dehydratase small subunit: leuD (AINA4_10320).
3. 2-Methylmaleate => D-erythro-3-Methylmalate. 2-Methylmaleate + H2O <=> D-erythro-3-Methylmalate (R03898, EC 4.2.1.35). Catalysed by 3-isopropylmalate/(R)-2-methylmalate dehydratase large subunit: leuC; 3-isopropylmalate/(R)-2-methylmalate dehydratase small subunit: leuD.
4. D-erythro-3-Methylmalate => 2-Oxobutanoate. 2-Oxobutanoate + CO2 + NADH + H+ <=> D-erythro-3-Methylmalate + NAD+ (R00994, EC 1.1.1.85). Catalysed by 3-isopropylmalate dehydrogenase: leuB (AINA4_10380).

Reaction sequence 12 (genes listed for only part of it):
1. 3-Phospho-D-glycerate <=> 3-Phosphonooxypyruvate. Reaction R01513.
2. 3-Phosphonooxypyruvate <=> O-Phospho-L-serine. O-Phospho-L-serine + 2-Oxoglutarate <=> 3-Phosphonooxypyruvate + L-Glutamate (R04173, EC 2.6.1.52). Catalysed by phosphoserine aminotransferase: serC (AINA4_03090).
3. O-Phospho-L-serine => L-Serine. O-Phospho-L-serine + H2O <=> L-Serine + Orthophosphate (R00582, EC 3.1.3.3). Catalysed by phosphoserine phosphatase: serB (AINA4_07340).

Further reactions:
L-Methionine => S-Adenosyl-L-methionine. Orthophosphate + Diphosphate + S-Adenosyl-L-methionine <=> ATP + L-Methionine + H2O (R00177, EC 2.5.1.6). Catalysed by S-adenosylmethionine synthetase: metK (AINA4_08060).
Chorismate => Anthranilate. Chorismate + Ammonia <=> Anthranilate + Pyruvate + H2O (R00985, EC 4.1.3.27). Catalysed by anthranilate synthase component I: trpE (AINA4_07970).
Chorismate => Anthranilate. Chorismate + L-Glutamine <=> Anthranilate + Pyruvate + L-Glutamate (R00986, EC 4.1.3.27). Catalysed by anthranilate synthase component I: trpE.
Anthranilate => N-(5-Phospho-D-ribosyl)anthranilate. N-(5-Phospho-D-ribosyl)anthranilate + Diphosphate <=> Anthranilate + 5-Phospho-alpha-D-ribose 1-diphosphate (R01073, EC 2.4.2.18). Catalysed by anthranilate phosphoribosyltransferase: trpD1 (AINA4_07710).
N-(5-Phospho-D-ribosyl)anthranilate <=> 1-(2-Carboxyphenylamino)-1-deoxy-D-ribulose 5-phosphate (R03509, EC 5.3.1.24). Catalysed by phosphoribosyl isomerase A: hisA.
1-(2-Carboxyphenylamino)-1-deoxy-D-ribulose 5-phosphate => Indoleglycerol phosphate. 1-(2-Carboxyphenylamino)-1-deoxy-D-ribulose 5-phosphate <=> Indoleglycerol phosphate + CO2 + H2O (R03508, EC 4.1.1.48). Catalysed by indole-3-glycerol phosphate synthase: trpC (AINA4_07940).
Indoleglycerol phosphate => L-Tryptophan. L-Serine + Indoleglycerol phosphate <=> L-Tryptophan + D-Glyceraldehyde 3-phosphate + H2O (R02722, EC 4.2.1.20). Catalysed by tryptophan synthase alpha chain: trpA (AINA4_07920).
D-Erythrose 4-phosphate + D-Fructose 6-phosphate <=> Sedoheptulose 7-phosphate + D-Glyceraldehyde 3-phosphate. Sedoheptulose 7-phosphate + D-Glyceraldehyde 3-phosphate <=> D-Erythrose 4-phosphate + D-Fructose 6-phosphate (R08575, EC 2.2.1.2). Catalysed by transaldolase: talA (AINA4_09290).
D-Xylulose 5-phosphate <=> D-Ribulose 5-phosphate. D-Ribulose 5-phosphate <=> D-Xylulose 5-phosphate (R01529, EC 5.1.3.1). Catalysed by ribulose-phosphate 3-epimerase: rpe (AINA4_08020).
D-Fructose 1,6-bisphosphate <=> D-Glyceraldehyde 3-phosphate. D-Fructose 1,6-bisphosphate <=> Glycerone phosphate + D-Glyceraldehyde 3-phosphate (R01068, EC 4.1.2.13). Catalysed by fructose-bisphosphate aldolase, class II: fba (AINA4_04170).
Prephenate => Phenylpyruvate. Prephenate <=> Phenylpyruvate + H2O + CO2 (R01373, EC 4.2.1.51). Catalysed by prephenate dehydratase: pheA (AINA4_00840).
Phenylpyruvate => L-Phenylalanine. L-Phenylalanine + 2-Oxoglutarate <=> Phenylpyruvate + L-Glutamate (R00694, EC 2.6.1.9). Catalysed by histidinol-phosphate aminotransferase: hisC, pat.
3-(4-Hydroxyphenyl)pyruvate => L-Tyrosine. L-Tyrosine + 2-Oxoglutarate <=> 3-(4-Hydroxyphenyl)pyruvate + L-Glutamate (R00734, EC 2.6.1.9). Catalysed by histidinol-phosphate aminotransferase: hisC, pat.
L-Arogenate => L-Phenylalanine. L-Arogenate <=> L-Phenylalanine + H2O + CO2 (R00691, EC 4.2.1.51). Catalysed by prephenate dehydratase: pheA.
L-Serine + L-Homocysteine => L-Cystathionine. L-Serine + L-Homocysteine <=> L-Cystathionine + H2O (R01290, EC 4.2.1.22). Catalysed by cystathionine beta-synthase: cysK (AINA4_10170).
D-Ribose 5-phosphate => 5-Phospho-alpha-D-ribose 1-diphosphate. ATP + D-Ribose 5-phosphate <=> AMP + 5-Phospho-alpha-D-ribose 1-diphosphate (R01049, EC 2.7.6.1). Catalysed by ribose-phosphate pyrophosphokinase: prs (AINA4_03450).
3-Methyl-2-oxobutanoic acid => alpha-Isopropylmalate. alpha-Isopropylmalate + CoA <=> Acetyl-CoA + 3-Methyl-2-oxobutanoic acid + H2O (R01213, EC 2.3.3.13). Catalysed by 2-isopropylmalate synthase: leuA (AINA4_07300).
alpha-Isopropylmalate => (2R,3S)-3-Isopropylmalate. (2R,3S)-3-Isopropylmalate <=> alpha-Isopropylmalate (R10170, EC 4.2.1.33). Catalysed by 3-isopropylmalate/(R)-2-methylmalate dehydratase large subunit: leuC; 3-isopropylmalate/(R)-2-methylmalate dehydratase small subunit: leuD.
(2R,3S)-3-Isopropylmalate => 4-Methyl-2-oxopentanoate. (2R,3S)-3-Isopropylmalate + NAD+ <=> 4-Methyl-2-oxopentanoate + CO2 + NADH + H+ (R10052, EC 1.1.1.85). Catalysed by 3-isopropylmalate dehydrogenase: leuB.
L-Aspartate => L-Asparagine. ATP + L-Aspartate + L-Glutamine + H2O <=> AMP + Diphosphate + L-Asparagine + L-Glutamate (R00578, EC 6.3.5.4). Catalysed by asparagine synthase (glutamine-hydrolysing): asnB (AINA4_06270).
L-Glutamine => L-Glutamate. 2 L-Glutamate + NADP+ <=> L-Glutamine + 2-Oxoglutarate + NADPH + H+ (R00114, EC 1.4.1.13). Catalysed by glutamate synthase (NADPH) small chain: gltD (AINA4_07890).
Glycine <=> L-Serine. 5,10-Methylenetetrahydrofolate + Glycine + H2O <=> Tetrahydrofolate + L-Serine (R00945, EC 2.1.2.1). Catalysed by glycine hydroxymethyltransferase: glyA (AINA4_02710).
L-Serine => Pyruvate. L-Serine <=> Pyruvate + Ammonia (R00220, EC 4.3.1.17). Catalysed by L-serine dehydratase: sdaA (AINA4_03320).
(S)-1-Pyrroline-5-carboxylate => L-Proline. L-Proline + NAD+ <=> (S)-1-Pyrroline-5-carboxylate + NADH + H+ (R01248, EC 1.5.1.2). Catalysed by pyrroline-5-carboxylate reductase: proC.
L-Histidinol => L-Histidine. L-Histidinol + 2 NAD+ + H2O <=> L-Histidine + 2 NADH + 2 H+ (R01158, EC 1.1.1.23). Catalysed by histidinol dehydrogenase: hisD.
L-Leucine <=> 4-Methyl-2-oxopentanoate. L-Leucine + 2-Oxoglutarate <=> 4-Methyl-2-oxopentanoate + L-Glutamate (R01090, EC 2.6.1.42). Catalysed by branched-chain amino acid aminotransferase: ilvE.

The pathway described above: Biosynthesis of amino acids - Aurantimicrobium sp. INA4
KEGG pathway aut01230
Class: Pathway map

Modules complete in this genome:
Valine/isoleucine biosynthesis, pyruvate => valine / 2-oxobutanoate => isoleucine (M00019)
Histidine biosynthesis, PRPP => histidine (M00026)
Citrate cycle, first carbon oxidation, oxaloacetate => 2-oxoglutarate (M00010)
Glycolysis, core module involving three-carbon compounds (M00002)
PRPP biosynthesis, ribose-5P => PRPP (M00005)
Pentose phosphate pathway, non-oxidative phase, fructose-6P => ribose-5P (M00007)
Proline biosynthesis, glutamate => proline (M00015)
Isoleucine biosynthesis, threonine => 2-oxobutanoate => isoleucine (M00570)
Leucine biosynthesis, 2-oxoisovalerate => 2-oxoisocaproate (M00432)
Arginine biosynthesis, ornithine => arginine (M00844)
